796_or_mb1_mdr_rdr_dp_mb2_lib_bz_fix (JorgeAEP/JorgeEspejel_MasterThesis): Inositol phosphate metabolism
Organism: an organism or community that the file does not name
3 reactions and 2 genes.
The model file names no subsystems; reactions are grouped by the subsystem or pathway that their identifiers have in BiGG, VMH, KEGG or MetaCyc, so a group may be only a fragment of its pathway.

1. Myo Inositol 1 phosphate synthase, EC 5.5.1.4
   D-Glucose 6-phosphate => 1D-myo-Inositol 1-phosphate  (cytosol)
   Genes: CPMLCC_02902

2. 1D-myo-inositol-3-phosphate lyase (isomerizing), EC 5.5.1.4
   D-Glucose 6-phosphate <=> 1D-myo-Inositol 3-phosphate  (cytosol)
   Genes: CPMLCC_02902

3. 1D-myo-Inositol 3-phosphate phosphohydrolase, EC 3.1.3.25
   H2O + 1D-myo-Inositol 3-phosphate => Myo-Inositol + Phosphate  (cytosol)
   Genes: CPMLCC_00565